Gut microbiome atlas model msp_0792: Glyoxylate and dicarboxylate metabolism
Organism: Clostridium perfringens (metagenomic species pangenome msp_0792)
9 reactions.
The model file names no subsystems; reactions are grouped by the subsystem or pathway that their identifiers have in BiGG, VMH, KEGG or MetaCyc, so a group may be only a fragment of its pathway.

- 4-Hydroxy-2-oxoglutarate → Pyruvate + Glyoxalate in the cytosol. 4-Hydroxy-2-oxoglutarate glyoxylate-lyase (EC 4.1.3.16, 4.1.1.3, 4.1.2.14), no gene assigned.
- NAD + Formate → NADH + CO2 in the cytosol. Formate:NAD+ oxidoreductase (EC 1.2.1.2), no gene assigned.
- NAD + Glycine + Tetrahydrofolate ⇌ NADH + CO2 + NH3 + 5-10-Methylenetetrahydrofolate in the cytosol. glycine synthase (EC 2.1.2.10), no gene assigned.
- H2O + 2-Phosphoglycolate → Phosphate + H+ + Glycolate in the cytosol. 2-Phosphoglycolate phosphohydrolase (EC 3.1.3.18), no gene assigned.
- O2 + Glycolate → H2O2 + Glyoxalate in the cytosol. (S)-2-Hydroxy-acid:oxygen 2-oxidoreductase (EC 1.1.3.15), no gene assigned.
- NADH + H+ + Tartronate semialdehyde → NAD + Glycerate in the cytosol. (R)-Glycerate:NAD+ oxidoreductase (EC 1.1.1.60), no gene assigned.
- NADPH + H+ + Tartronate semialdehyde → NADP + Glycerate in the cytosol. (R)-Glycerate:NADP+ oxidoreductase (EC 1.1.1.60), no gene assigned.
- NAD + 1,2-Ethanediol ⇌ NADH + H+ + Glycolaldehyde in the cytosol. Glycol:NAD+ oxidoreductase (EC 1.1.1.77), no gene assigned.
- 2-Oxoglutarate + L-Glutamine + 2 H+ + 2 Reducedferredoxin → 2 L-Glutamate + 2 Oxidizedferredoxin in the cytosol. L-Glutamate:ferredoxin oxidoreductase (transaminating) (EC 1.4.7.1), no gene assigned.